Riboflavin metabolism in Saccharomyces cerevisiae S288C
Subsystem of Model Exported from COBRA Toolbox (hongzhonglu/yeast_GEM_multi_omics_analysis), a genome-scale metabolic model of Saccharomyces cerevisiae S288C. It holds 13 reactions and 13 genes.

1. 3,4-dihydroxy-2-butanone-4-phosphate synthase (r_0038)
   D-ribulose 5-phosphate => 2-hydroxy-3-oxobutyl phosphate + formate + H+  (cytoplasm)
   Genes: RIB3

2. riboflavin synthase (r_0967)
   2-hydroxy-3-oxobutyl phosphate + 5-amino-6-(D-ribitylamino)uracil => 6,7-dimethyl-8-(1-D-ribityl)lumazine + H+ + 2 H2O + phosphate  (cytoplasm)
   Genes: RIB4
   Note: model.S(601,738) curated (PR #222)

3. riboflavin synthase (r_0968)
   2 6,7-dimethyl-8-(1-D-ribityl)lumazine + H+ => 5-amino-6-(D-ribitylamino)uracil + riboflavin  (cytoplasm)
   Genes: RIB5
   Note: model.S(601,739) curated (PR #222)

4. riboflavin kinase (r_0965)
   ATP + riboflavin => ADP + FMN + H+  (cytoplasm)
   Genes: FMN1

5. FMN adenylyltransferase (r_0440)
   ATP + FMN + H+ => diphosphate + FAD  (cytoplasm)
   Genes: FAD1

6. riboflavin-5-phosphate phosphohydrolase (r_4216)
   FMN + H2O <=> phosphate + riboflavin  (cytoplasm)
   Genes: DIA3
   Note: added after new annotation (PR #142)

7. acid phosphatase (secreted) (r_0116)
   FMN + H2O => phosphate + riboflavin  (cytoplasm)
   Genes: PHO5 or PHO11 or PHO3 or PHO12

8. GTP cyclohydrolase II (r_0525)
   GTP + 3 H2O => 2,5-diamino-4-hydroxy-6-(5-phosphoribosylamino)pyrimidine + diphosphate + formate + 2 H+  (cytoplasm)
   Genes: RIB1

9. 2,5-diamino-6-ribosylamino-4(3H)-pyrimidinone 5'-phosphate reductase (NADPH) (r_0015)
   2,5-diamino-4-hydroxy-6-(5-phosphoribosylamino)pyrimidine + H+ + NADPH => 2,5-diamino-6-(5-phosphono)ribitylamino-4(3H)-pyrimidinone + NADP(+)  (cytoplasm)
   Genes: RIB7

10. 2,5-diamino-6-ribitylamino-4(3H)-pyrimidinone 5'-phosphate deaminase (r_0014)
   2,5-diamino-6-(5-phosphono)ribitylamino-4(3H)-pyrimidinone + H+ + H2O => 5-amino-6-(5-phosphoribitylamino)uracil + ammonium  (cytoplasm)
   Genes: RIB2
   Note: KEGG ID curated (PR #220)

11. pyrimidine phosphatase (r_2030)
   5-amino-6-(5-phosphoribitylamino)uracil + H2O => 5-amino-6-(D-ribitylamino)uracil + phosphate  (cytoplasm)

12. riboflavin kinase (r_0966)
   ATP + riboflavin => ADP + FMN + H+  (cytoplasm)
   Genes: FMN1

13. FMN adenylyltransferase (r_1790)
   ATP + FMN + H+ => diphosphate + FAD  (cytoplasm)
   Genes: FAD1